Cardiolipin Biosynthesis CL(16:1(9Z)/18:1(9Z)/18:1(9Z)/20:4(5Z,8Z,11Z,14Z)) (SMP0093178, PW094199)

Organism: Rattus norvegicus
Category: Metabolic

Description:
Cardiolipin (CL) is an important component of the inner mitochondrial membrane where it constitutes about 20% of the total lipid composition. It is essential for the optimal function of numerous enzymes that are involved in mitochondrial energy metabolism (Wikipedia). Cardiolipin biosynthesis occurs mainly in the mitochondria, but there also exists an alternative synthesis route for CDP-diacylglycerol that takes place in the endoplasmic reticulum. This second route may supplement this pathway. All membrane-localized enzymes are coloured dark green in the image. First, dihydroxyacetone phosphate (or glycerone phosphate) from glycolysis is used by the cytosolic enzyme glycerol-3-phosphate dehydrogenase [NAD(+)] to synthesize sn-glycerol 3-phosphate. Second, the mitochondrial outer membrane enzyme glycerol-3-phosphate acyltransferase esterifies an acyl-group to the sn-1 position of sn-glycerol 3-phosphate to form 1-acyl-sn-glycerol 3-phosphate (lysophosphatidic acid or LPA). Third, the enzyme 1-acyl-sn-glycerol-3-phosphate acyltransferase converts LPA into phosphatidic acid (PA or 1,2-diacyl-sn-glycerol 3-phosphate) by esterifying an acyl-group to the sn-2 position of the glycerol backbone. PA is then transferred to the inner mitochondrial membrane to continue cardiolipin synthesis. Fourth, magnesium-dependent phosphatidate cytidylyltransferase catalyzes the conversion of PA into CDP-diacylglycerol. Fifth, CDP-diacylglycerol--glycerol-3-phosphate 3-phosphatidyltransferase synthesizes phosphatidylglycerophosphate (PGP). Sixth, phosphatidylglycerophosphatase and protein-tyrosine phosphatase dephosphorylates PGP to form phosphatidylglycerol (PG). Last, cardiolipin synthase catalyzes the synthesis of cardiolipin by transferring a phosphatidyl group from a second CDP-diacylglycerol to PG. It requires a divalent metal cation cofactor.

Reactions:
1. NADH + Dihydroxyacetone phosphate + Hydrogen Ion => NAD + Glycerol 3-phosphate; enzyme: Glycerol-3-phosphate dehydrogenase [NAD(+)], cytoplasmic (Gpd1l)
2. Palmitoleyl-CoA + Glycerol 3-phosphate => Coenzyme A + LPA(16:1(9Z)/0:0); enzyme: Glycerol-3-phosphate acyltransferase 2, mitochondrial (Gpat2)
3. LPA(16:1(9Z)/0:0) + Oleoyl-CoA => Coenzyme A + PA(16:1(9Z)/18:1(9Z)); enzyme: 1-acylglycerol-3-phosphate O-acyltransferase 1
4. Transport: PA(16:1(9Z)/18:1(9Z)) [Mitochondrial Outer Membrane] => PA(16:1(9Z)/18:1(9Z)) [Mitochondrial Inner Membrane]
5. PA(16:1(9Z)/18:1(9Z)) + Cytidine triphosphate => Pyrophosphate + CDP-DG(16:1(9Z)/18:1(9Z)); enzyme: Phosphatidate cytidylyltransferase (Cds2); EC 2.7.7.41
6. Glycerol 3-phosphate + CDP-DG(16:1(9Z)/18:1(9Z)) => Cytidine monophosphate + PGP(16:1(9Z)/18:1(9Z)); enzyme: CDP-diacylglycerol--glycerol-3-phosphate 3-phosphatidyltransferase (Pgs1); EC 2.7.8.5
7. Water + PGP(16:1(9Z)/18:1(9Z)) => PG(16:1(9Z)/18:1(9Z)) + Phosphate; enzyme: Phosphatidylglycerophosphatase and protein-tyrosine phosphatase 1 (Ptpmt1)
8. PG(16:1(9Z)/18:1(9Z)) + CDP-DG(18:1(9Z)/20:4(5Z,8Z,11Z,14Z)) => Cytidine monophosphate + CL(16:1(9Z)/18:1(9Z)/18:1(9Z)/20:4(5Z,8Z,11Z,14Z)); enzyme: Cardiolipin synthase (CMP-forming) (Crls1)

Linked pathways:
Glycolysis via Dihydroxyacetone phosphate

Proteins:
Phosphatidate cytidylyltransferase (Cds2, G3V8W2); Phosphatidylglycerophosphatase and protein-tyrosine phosphatase 1 (Ptpmt1, G3V7B6); CDP-diacylglycerol--glycerol-3-phosphate 3-phosphatidyltransferase (Pgs1, D4A5W8); Cardiolipin synthase (CMP-forming) (Crls1, Q5U2V5); Glycerol-3-phosphate dehydrogenase [NAD(+)] (Gpd1l, D3ZAP9); Glycerol-3-phosphate acyltransferase 2, mitochondrial (Gpat2, D3ZI76); 1-acylglycerol-3-phosphate O-acyltransferase 1

Metabolites:
CDP-DG(16:1(9Z)/18:1(9Z)); CDP-DG(18:1(9Z)/20:4(5Z,8Z,11Z,14Z)); CL(16:1(9Z)/18:1(9Z)/18:1(9Z)/20:4(5Z,8Z,11Z,14Z)); Coenzyme A; Cytidine monophosphate; Cytidine triphosphate; Dihydroxyacetone phosphate; Glycerol 3-phosphate; Hydrogen Ion; LPA(16:1(9Z)/0:0); NAD; NADH; Oleoyl-CoA; PA(16:1(9Z)/18:1(9Z)); PG(16:1(9Z)/18:1(9Z)); PGP(16:1(9Z)/18:1(9Z)); Palmitoleyl-CoA; Phosphate; Pyrophosphate; Water